One subsystem of bin28.mdl (vicru93/Community-scale-metabolic-modelling-in-AD), a genome-scale metabolic model of an organism or community that the file does not name: 3 reactions and 8 genes.
The model file names no subsystems; reactions are grouped by the subsystem or pathway that their identifiers have in BiGG, VMH, KEGG or MetaCyc, so a group may be only a fragment of its pathway.

- H2O + Maltose -> 2 D-Glucose in the cytosol. maltose glucohydrolase (EC 3.2.1.20), encoded by bin28.fa_assembly.RAST.CDS.797_mRNA and bin28.fa_assembly.RAST.CDS.797.
- Maltose <-> TRHL in the cytosol. Maltose alpha-D-glucosylmutase (EC 5.4.99.16), encoded by bin28.fa_assembly.RAST.CDS.622_mRNA and bin28.fa_assembly.RAST.CDS.622.
- H2O + CELB -> 2 D-Glucose in the cytosol. cellobiose glucohydrolase (EC 3.2.1.21, 3.2.1.74), encoded by bin28.fa_assembly.RAST.CDS.1434 and bin28.fa_assembly.RAST.CDS.1150_mRNA and bin28.fa_assembly.RAST.CDS.1434_mRNA and bin28.fa_assembly.RAST.CDS.1150.

Genes: bin28.fa_assembly.RAST.CDS.797_mRNA, bin28.fa_assembly.RAST.CDS.797, bin28.fa_assembly.RAST.CDS.622_mRNA, bin28.fa_assembly.RAST.CDS.622, bin28.fa_assembly.RAST.CDS.1434, bin28.fa_assembly.RAST.CDS.1150_mRNA, bin28.fa_assembly.RAST.CDS.1434_mRNA, bin28.fa_assembly.RAST.CDS.1150

Subsystem: Starch and sucrose metabolism